AGORA2 Lactococcus garvieae 21881: Vitamin B2 metabolism
Organism: Lactococcus garvieae 21881
5 reactions and 10 genes.
Reactions are grouped by the subsystem they have in other AGORA2 strains.

1. Ferroxidase (FERO), EC 1.16.3.1
   4 Fe2+ + 4 H+ + O2 => 4 Fe3+ + 2 H2O  (cytoplasm)
   Genes: LG21881_RS0107000 or LG21881_RS0104725

2. GTP diphosphokinase (GTPDPK), EC 2.7.6.5
   ATP + GTP => AMP + Guanosine 3-diphosphate 5-triphosphate + H+  (cytoplasm)
   Genes: LG21881_RS0104385 or WP_019292016.1 or LG21881_RS0105020 or WP_019291383.1 or LG21881_RS0100380 or WP_019291930.1

3. Riboflavin Kinase (RBFK), EC 2.7.1.26
   ATP + Riboflavin => ADP + FMN + H+  (cytoplasm)
   Genes: 998087.5.1626_17_19.peg

4. FMN Adenylyltransferase (FMNAT), EC 2.7.7.2
   ATP + FMN + H+ => FAD + Diphosphate  (cytoplasm)
   Genes: 998087.5.1626_17_19.peg

5. FMN reductase (FMNRx), EC 1.5.1.29
   FMN + H+ + NADH => Reduced FMN + NAD+  (cytoplasm)
   Genes: WP_019291376.1